Limosilactobacillus_ingluviei_MAG_02_testmultiplegenomes (TheMEMOLab/SalmonMicrobialGenomeAtlas_SMGA): Exchange and demand reactions
Organism: Limosilactobacillus ingluviei
5 reactions.

Boundary reactions, extracellular space, both ways: 5-Amino-4-oxopentanoate; Methane; Enterochelin; Fe-enterobactin; Hexadecenoate (n-C16:1).